De Novo Triacylglycerol Biosynthesis TG(19:0/i-21:0/10:0) (PW142138)

Organism: Mus musculus
Category: Metabolic
Propagated by homology from PW034416

Reactions among these elements
1. Dihydroxyacetone phosphate + NADH => Glycerol 3-phosphate + NAD; catalysed by Glycerol-3-phosphate dehydrogenase [NAD(+)], cytoplasmic (Gpd1)
2. Nonadecanoyl-CoA + Glycerol 3-phosphate => Coenzyme A + LysoPA(19:0/0:0); catalysed by Glycerol-3-phosphate acyltransferase (Gpam), glycerol-3-phosphate acyltransferase
3. LysoPA(19:0/0:0) + Isoheneicosanoyl-CoA => Coenzyme A + PA(19:0/i-21:0); catalysed by 1-Acyl-sn-glycerol-3-phosphate acyltransferase (Agpat2)
4. PA(19:0/i-21:0) + Water => DG(19:0/i-21:0/0:0) + Phosphate; catalysed by Phosphatidate phosphatase (Lpin1)
5. DG(19:0/i-21:0/0:0) + Decanoyl-CoA => TG(19:0/i-21:0/10:0) + Coenzyme A; catalysed by Diacylglycerol O-acyltransferase

Proteins
Glycerol-3-phosphate dehydrogenase [NAD(+)], cytoplasmic (Gpd1, P13707); Glycerol-3-phosphate dehydrogenase [NAD(+)], cytoplasmic (Gpd1, Q5DTS5); Glycerol-3-phosphate acyltransferase; 1-acyl-sn-glycerol-3-phosphate acyltransferase

Genes in the diagram
Gpam, Agpat1, Lpin1, Dgat1

Metabolites
Coenzyme A; Decanoyl-CoA; DG(19:0/i-21:0/0:0); Dihydroxyacetone phosphate; Glycerol 3-phosphate; Hydrogen Ion; Isoheneicosanoyl-CoA; LysoPA(19:0/0:0); NAD; NADH; Nonadecanoyl-CoA; PA(19:0/i-21:0); Phosphate; TG(19:0/i-21:0/10:0); Water

Description
A triglyceride (TG, triacylglycerol, TAG, or triacylglyceride) is an ester derived from glycerol and three fatty acids. Triglycerides are the main constituents of body fat in humans and other animals, as well as vegetable fat. They are also present in the blood to enable the bidirectional transference of adipose fat and blood glucose from the liver, and are a major component of human skin oils. (Wikipedia) De novo biosynthesis of triglycerides is also known as the phosphatidic acid pathway, and it is mainly associated with the liver and adipose tissue. All membrane-localized enzymes are coloured dark green in the image. First, dihydroxyacetone phosphate (or glycerone phosphate) from glycolysis is used by the cytosolic enzyme glycerol-3-phosphate dehydrogenase [NAD(+)] to synthesize sn-glycerol 3-phosphate. Second, the mitochondrial outer membrane enzyme glycerol-3-phosphate acyltransferase esterifies an acyl-group to the sn-1 position of sn-glycerol 3-phosphate to form 1-acyl-sn-glycerol 3-phosphate (lysophosphatidic acid or LPA). The next three steps are localized to the endoplasmic reticulum membrane. The enzyme 1-acyl-sn-glycerol-3-phosphate acyltransferase converts LPA into phosphatidic acid (1,2-diacyl-sn-glycerol 3-phosphate) by esterifying an acyl-group to the sn-2 position of the glycerol backbone. Next, magnesium-dependent phosphatidate phosphatase catalyzes the conversion of phosphatidic acid into diacylglycerol. Last, the enzyme diacylglycerol O-acyltransferase synthesizes triacylglycerol from diacylglycerol and a fatty acyl-CoA.